SRR9220096.asm1 (Gibbons-Lab/2021_microbiome_course_data): Glycolysis / Gluconeogenesis
Organism: an organism or community that the file does not name
31 reactions and 39 genes.
The model file names no subsystems; reactions are grouped by the subsystem or pathway that their identifiers have in BiGG, VMH, KEGG or MetaCyc, so a group may be only a fragment of its pathway.

- H2O + Salicin 6-phosphate ⇌ 2-(Hydroxymethyl)phenol + D-Glucose 6-phosphate in the cytosol. 6-phospho-beta-glucosidase (EC 3.2.1.86), encoded by k141_72_98.
- D-Glucose 6-phosphate + H2O → D-Glucose + Phosphate in the cytosol. Glucose-6-phosphate phosphatase (EC 3.1.3.58, 3.1.3.9), encoded by k141_26_39 or k141_43_6 or k141_74_13.
- D-Glucose (glc__bD_c) ⇌ D-Glucose (glc__D_c) in the cytosol. Aldose 1-epimerase (glucose), encoded by k141_63_30.
- Alpha D-glucose ⇌ D-Glucose in the cytosol. GalMr_2, encoded by k141_45_30.
- ATP + D-Glucose → ADP + D-Glucose 6-phosphate + H+ in the cytosol. Hexokinase (D-glucose:ATP) (EC 2.7.1.1, 2.7.1.2), encoded by k141_35_11 or k141_59_20.
- D-Glucose 6-phosphate ⇌ D-Fructose 6-phosphate in the cytosol. Glucose-6-phosphate isomerase (EC 5.3.1.9), encoded by k141_74_36.
- D-Fructose 6-phosphate ⇌ Dihydroxyacetone + Glyceraldehyde 3-phosphate in the cytosol. Fructose 6-phosphate aldolase (EC 4.1.2), encoded by k141_45_85.
- D-Fructose 1,6-bisphosphate ⇌ Dihydroxyacetone phosphate + Glyceraldehyde 3-phosphate in the cytosol. Fructose-bisphosphate aldolase (EC 4.1.2.13), encoded by k141_0_5 or k141_63_54.
- Dihydroxyacetone phosphate ⇌ Glyceraldehyde 3-phosphate in the cytosol. Triose-phosphate isomerase (EC 5.3.1.1), encoded by k141_59_25 or k141_59_26.
- Glyceraldehyde 3-phosphate + Nicotinamide adenine dinucleotide + Phosphate ⇌ 3-Phospho-D-glyceroyl phosphate + H+ + Nicotinamide adenine dinucleotide - reduced in the cytosol. Glyceraldehyde-3-phosphate dehydrogenase (EC 1.2.1.12, 1.2.1.59), encoded by k141_59_24.
- 3-Phospho-D-glyceroyl phosphate + H+ + Nicotinamide adenine dinucleotide phosphate - reduced → Glyceraldehyde 3-phosphate + Nicotinamide adenine dinucleotide phosphate + Phosphate in the cytosol. Glyceraldehyde-3-phosphate dehydrogenase (NAD(P)+) (phosphorylating) (EC 1.2.1.13, 1.2.1.59), encoded by k141_59_24.
- 3-Phospho-D-glycerate + ATP ⇌ 3-Phospho-D-glyceroyl phosphate + ADP in the cytosol. Phosphoglycerate kinase (EC 2.7.2.3), encoded by k141_59_25.
- Beta D glucose 6 phosphate ⇌ D-Fructose 6-phosphate in the cytosol. Glucose 6 phosphate isomerase (EC 5.3.1.9), encoded by k141_74_36.
- ATP + D-Fructose 6-phosphate → ADP + D-Fructose 1,6-bisphosphate + H+ in the cytosol. Phosphofructokinase (EC 2.7.1.11), encoded by k141_44_125.
- D-Fructose 1,6-bisphosphate + H2O → D-Fructose 6-phosphate + Phosphate in the cytosol. Fructose-bisphosphatase (EC 3.1.3.11), encoded by k141_55_9 or k141_74_41.
- Alpha-D-glucose 6 phosphate ⇌ D-Fructose 6-phosphate in the cytosol. Glucose-6-phosphateisomerase,glycosome, encoded by k141_74_36.
- Ethanol + Nicotinamide adenine dinucleotide phosphate ⇌ Acetaldehyde + H+ + Nicotinamide adenine dinucleotide phosphate - reduced in the cytosol. Alcohol dehydrogenase (ethanol, NADP) (EC 1.1.1.1, 1.1.1.184, 1.1.1.2, 1.1.1.21, 1.1.1.71), encoded by k141_70_8 or k141_73_9.
- D-Glycerate 2-phosphate ⇌ H2O + Phosphoenolpyruvate in the cytosol. Enolase (EC 4.2.1.11), encoded by k141_35_39.
- ADP + H+ + Phosphoenolpyruvate → ATP + Pyruvate in the cytosol. Pyruvate kinase (EC 2.7.1.40), encoded by k141_58_8 or k141_60_48.
- L-Lactate + Nicotinamide adenine dinucleotide ⇌ H+ + Nicotinamide adenine dinucleotide - reduced + Pyruvate in the cytosol. L-lactate dehydrogenase (EC 1.1.1.27), encoded by k141_30_25 or k141_60_68.
- Coenzyme A + Nicotinamide adenine dinucleotide + Pyruvate → Acetyl-CoA + CO2 + Nicotinamide adenine dinucleotide - reduced in the cytosol. Pyruvate dehydrogenase (EC 1.2.1.51, 1.2.4.1, 1.8.1.4, 2.3.1.12), encoded by k141_50_26 or k141_50_32.
- Coenzyme A + 2 Oxidized ferredoxin + Pyruvate → Acetyl-CoA + CO2 + 2 Reduced ferredoxin + H+ in the cytosol. Pyruvate-ferredoxin oxidoreductase (EC 1.2.7.1, 1.2.7.11), encoded by k141_72_37.
- ATP + H2O + Pyruvate → AMP + 2 H+ + Phosphoenolpyruvate + Phosphate in the cytosol. Phosphoenolpyruvate synthase (EC 2.7.9.2), encoded by k141_54_23.
- D-Glucose 1-phosphate + H2O → D-Glucose + Phosphate in the cytosol. Glucose-1-phosphatase (EC 3.1.3.10), encoded by k141_43_6 or k141_74_41.
- ATP + D-Glucose 1-phosphate + H+ → ADPglucose + Diphosphate in the cytosol. Glucose-1-phosphate adenylyltransferase (EC 2.7.7.27), encoded by k141_43_10 or k141_43_9 or k141_44_5 or (k141_43_10 and k141_43_9).
- ATP + Alpha D-glucose → ADP + Alpha-D-glucose 6 phosphate + H+ in the cytosol. Glucokinase/hexokinase (glc-A), encoded by k141_35_11.
- D-Glucose 1-phosphate ⇌ Alpha-D-glucose 6 phosphate in the cytosol. Phosphoglucomutase (EC 5.4.2.2, 5.4.2.5), encoded by k141_14_1.
- GTP + Oxaloacetate → CO2 + GDP + Phosphoenolpyruvate in the cytosol. Phosphoenolpyruvate carboxykinase (GTP) (EC 4.1.1.32), encoded by k141_48_22.
- D-Glycerate 2-phosphate ⇌ 3-Phospho-D-glycerate in the cytosol. Phosphoglycerate mutase (EC 5.4.2.1, 5.4.2.11, 5.4.2.12), encoded by k141_48_31 or k141_48_32 or k141_58_1 or k141_59_27.
- Glycogen C6H10O5 → Branching glycogen in the cytosol. 1,4-alpha-glucan branching enzyme (glycogen -> bglycogen) (EC 2.4.1.18), encoded by k141_43_7.
- Branching glycogen → Glycogen C6H10O5 in the cytosol. Glycogen debranching enzyme (bglycogen -> glycogen) (EC 2.4.1.18), no gene assigned.